A KEGG organism pathway
Organism: Rubellicoccus peritrichatus (Prokaryotes > Bacteria > Verrucomicrobiota > Rubellicoccus)
Genes are placed on KEGG's reference pathway by orthology. The organism may not use every step.

[Reaction sequence 1]
1) ADP => dADP. dADP + Thioredoxin disulfide + H2O <=> Thioredoxin + ADP (R02017, EC 1.17.4.1). Catalysed by ribonucleoside-diphosphate reductase alpha chain: RZN69_07850; ribonucleoside-diphosphate reductase beta chain: RZN69_06850.
2) dADP <=> dATP. ATP + dADP <=> ADP + dATP (R01137, EC 2.7.4.6). Catalysed by nucleoside-diphosphate kinase: ndk (RZN69_04020).
3) New starting compound: GDP => dGDP. dGDP + Thioredoxin disulfide + H2O <=> GDP + Thioredoxin (R02019, EC 1.17.4.1). Catalysed by ribonucleoside-diphosphate reductase alpha chain: RZN69_07850; ribonucleoside-diphosphate reductase beta chain: RZN69_06850.
4) dGDP <=> dGTP. ATP + dGDP <=> ADP + dGTP (R01857, EC 2.7.4.6). Catalysed by nucleoside-diphosphate kinase: ndk.
5) New starting compound: CDP => dCDP. dCDP + Thioredoxin disulfide + H2O <=> Thioredoxin + CDP (R02024, EC 1.17.4.1). Catalysed by ribonucleoside-diphosphate reductase alpha chain: RZN69_07850; ribonucleoside-diphosphate reductase beta chain: RZN69_06850.
6) dCDP <=> dCTP. ATP + dCDP <=> ADP + dCTP (R02326, EC 2.7.4.6). Catalysed by nucleoside-diphosphate kinase: ndk.
7) New starting compound: UDP <=> dUDP. dUDP + Thioredoxin disulfide + H2O <=> Thioredoxin + UDP (R02018, EC 1.17.4.1). Catalysed by ribonucleoside-diphosphate reductase alpha chain: RZN69_07850; ribonucleoside-diphosphate reductase beta chain: RZN69_06850.
8) dUDP <=> dUTP. ATP + dUDP <=> ADP + dUTP (R02331, EC 2.7.4.6). Catalysed by nucleoside-diphosphate kinase: ndk.

[Reaction sequence 2]
1) IMP => Xanthosine 5'-phosphate. IMP + NAD+ + H2O <=> Xanthosine 5'-phosphate + NADH + H+ (R01130, EC 1.1.1.205). Catalysed by IMP dehydrogenase: RZN69_04310.
2) Xanthosine 5'-phosphate => GMP. ATP + Xanthosine 5'-phosphate + Ammonia <=> AMP + Diphosphate + GMP (R01230, EC 6.3.5.2). Catalysed by GMP synthase (glutamine-hydrolysing): guaA (RZN69_10475). Alternatively: ATP + Xanthosine 5'-phosphate + L-Glutamine + H2O <=> AMP + Diphosphate + GMP + L-Glutamate (R01231, EC 6.3.5.2). Catalysed by GMP synthase (glutamine-hydrolysing): guaA.
3) GMP <=> GDP. ATP + GMP <=> ADP + GDP (R00332, EC 2.7.4.8). Catalysed by guanylate kinase: gmk (RZN69_09005).
4) GDP <=> GTP. ATP + GDP <=> ADP + GTP (R00330, EC 2.7.4.6). Catalysed by nucleoside-diphosphate kinase: ndk.

[Reaction sequence 3 (genes listed for only part of it)]
1) UDP <=> dUDP. Reaction R02018 (RZN69_07850, RZN69_06850), as in step 7 of reaction sequence 1.
2) dUDP <=> dUTP. Reaction R02331 (ndk), as in step 8 of reaction sequence 1.
3) dUTP => dUMP. Reaction R02100. No gene is listed for this step.
4) dUMP => dTMP. dUMP + 5,10-Methylenetetrahydrofolate <=> Dihydrofolate + dTMP (R02101, EC 2.1.1.45). Catalysed by thymidylate synthase: RZN69_06420.
5) dTMP => dTDP. ATP + dTMP <=> ADP + dTDP (R02094, EC 2.7.4.9). Catalysed by dTMP kinase: tmk (RZN69_18770).
6) dTDP <=> dTTP. ATP + dTDP <=> ADP + dTTP (R02093, EC 2.7.4.6). Catalysed by nucleoside-diphosphate kinase: ndk.

[Reaction sequence 4 (genes listed for only part of it)]
1) IMP => N6-(1,2-Dicarboxyethyl)-AMP. GTP + IMP + L-Aspartate <=> GDP + Orthophosphate + N6-(1,2-Dicarboxyethyl)-AMP (R01135, EC 6.3.4.4). Catalysed by adenylosuccinate synthase: RZN69_03915.
2) N6-(1,2-Dicarboxyethyl)-AMP => AMP. N6-(1,2-Dicarboxyethyl)-AMP <=> Fumarate + AMP (R01083, EC 4.3.2.2). Catalysed by adenylosuccinate lyase: purB (RZN69_16275).
3) AMP <=> ADP. Reaction R00127 or R00333. No gene is listed for this step.
4) ADP <=> ATP. ATP + NDP <=> ADP + Nucleoside triphosphate (R00331, EC 2.7.4.6). Catalysed by nucleoside-diphosphate kinase: ndk.

[Reaction sequence 5 (genes listed for only part of it)]
1) UMP <=> UDP. ATP + UMP <=> ADP + UDP (R00158, EC 2.7.4.22). Catalysed by uridylate kinase: pyrH (RZN69_15320).
2) UDP <=> UTP. ATP + UDP <=> ADP + UTP (R00156, EC 2.7.4.6). Catalysed by nucleoside-diphosphate kinase: ndk.
3) UTP => CTP. Reaction R00571 or R00573. No gene is listed for this step.
4) CTP <=> CDP. ATP + CDP <=> ADP + CTP (R00570, EC 2.7.4.6). Catalysed by nucleoside-diphosphate kinase: ndk.

[Reaction sequence 6 (genes listed for only part of it)]
1) GMP => Guanosine. GMP + H2O <=> Guanosine + Orthophosphate (R01227, EC 3.1.3.5). Catalysed by 5'/3'-nucleotidase: RZN69_15995.
2) Guanosine <=> Guanine. Guanosine + Orthophosphate <=> Guanine + alpha-D-Ribose 1-phosphate (R02147, EC 2.4.2.1). Catalysed by purine/pyrimidine-nucleoside phosphorylase: RZN69_03825.
3) Guanine => Xanthine. Reaction R01676. No gene is listed for this step.
4) Xanthine => Urate. Reaction R02103 or R02107. No gene is listed for this step.

[Further reactions]
  IMP => Inosine. IMP + H2O <=> Inosine + Orthophosphate (R01126, EC 3.1.3.5). Catalysed by 5'/3'-nucleotidase: RZN69_15995.
  AMP => Adenosine. AMP + H2O <=> Adenosine + Orthophosphate (R00183, EC 3.1.3.5). Catalysed by 5'/3'-nucleotidase: RZN69_15995.
  Inosine <=> Hypoxanthine. Inosine + Orthophosphate <=> Hypoxanthine + alpha-D-Ribose 1-phosphate (R01863, EC 2.4.2.1). Catalysed by purine/pyrimidine-nucleoside phosphorylase: RZN69_03825.
  Adenine => Hypoxanthine. Adenine + H2O <=> Hypoxanthine + Ammonia (R01244, EC 3.5.4.2). Catalysed by adenine deaminase: ade (RZN69_06990); adenine deaminase: RZN69_14820.
  Hypoxanthine => IMP. IMP + Diphosphate <=> Hypoxanthine + 5-Phospho-alpha-D-ribose 1-diphosphate (R01132, EC 2.4.2.8). Catalysed by hypoxanthine phosphoribosyltransferase: hpt (RZN69_21005).
  dGTP => Deoxyguanosine. dGTP + H2O <=> Deoxyguanosine + Triphosphate (R01856, EC 3.1.5.1). Catalysed by dGTPase: dgt (RZN69_14300).
  dGMP => Deoxyguanosine. dGMP + H2O <=> Deoxyguanosine + Orthophosphate (R01968, EC 3.1.3.5). Catalysed by 5'/3'-nucleotidase: RZN69_15995.
  Guanine => GMP. GMP + Diphosphate <=> Guanine + 5-Phospho-alpha-D-ribose 1-diphosphate (R01229, EC 2.4.2.8). Catalysed by hypoxanthine phosphoribosyltransferase: hpt.
  dGMP <=> dGDP. ATP + dGMP <=> ADP + dGDP (R02090, EC 2.7.4.8). Catalysed by guanylate kinase: gmk.
  Uracil => UMP. UMP + Diphosphate <=> Uracil + 5-Phospho-alpha-D-ribose 1-diphosphate (R00966, EC 2.4.2.9). Catalysed by uracil phosphoribosyltransferase: upp (RZN69_19300); pyrimidine operon attenuation protein / uracil phosphoribosyltransferase: pyrR (RZN69_10245).
  UMP => Uridine. UMP + H2O <=> Uridine + Orthophosphate (R00963, EC 3.1.3.5). Catalysed by 5'/3'-nucleotidase: RZN69_15995.
  Uridine <=> Uracil. Uridine + Orthophosphate <=> Uracil + alpha-D-Ribose 1-phosphate (R01876, EC 2.4.2.2). Catalysed by pyrimidine-nucleoside phosphorylase: RZN69_15950; purine/pyrimidine-nucleoside phosphorylase: RZN69_03825.
  CMP => Cytidine. CMP + H2O <=> Cytidine + Orthophosphate (R00511, EC 3.1.3.5). Catalysed by 5'/3'-nucleotidase: RZN69_15995.
  CMP <=> CDP. ATP + CMP <=> ADP + CDP (R00512, EC 2.7.4.25). Catalysed by CMP/dCMP kinase: RZN69_13480.
  Cytidine => Uridine. Cytidine + H2O <=> Uridine + Ammonia (R01878, EC 3.5.4.5). Catalysed by cytidine deaminase: cdd (RZN69_02700).
  Cytidine <=> Cytosine. Cytidine + Orthophosphate <=> Cytosine + alpha-D-Ribose 1-phosphate (R02296, EC 2.4.2.2). Catalysed by pyrimidine-nucleoside phosphorylase: RZN69_15950; purine/pyrimidine-nucleoside phosphorylase: RZN69_03825.
  dCMP => dUMP. dCMP + H2O <=> dUMP + Ammonia (R01663, EC 3.5.4.12). Catalysed by dCMP deaminase: RZN69_00735.
  dUMP => dUDP. ATP + dUMP <=> ADP + dUDP (R02098, EC 2.7.4.9). Catalysed by dTMP kinase: tmk.
  dUMP => Deoxyuridine. dUMP + H2O <=> Deoxyuridine + Orthophosphate (R02102, EC 3.1.3.5). Catalysed by 5'/3'-nucleotidase: RZN69_15995.
  dCMP => Deoxycytidine. dCMP + H2O <=> Deoxycytidine + Orthophosphate (R01664, EC 3.1.3.5). Catalysed by 5'/3'-nucleotidase: RZN69_15995.
  dCMP <=> dCDP. ATP + dCMP <=> ADP + dCDP (R01665, EC 2.7.4.25). Catalysed by CMP/dCMP kinase: RZN69_13480.
  Deoxycytidine => Deoxyuridine. Deoxycytidine + H2O <=> Deoxyuridine + Ammonia (R02485, EC 3.5.4.5). Catalysed by cytidine deaminase: cdd.
  dTMP => Thymidine. dTMP + H2O <=> Thymidine + Orthophosphate (R01569, EC 3.1.3.5). Catalysed by 5'/3'-nucleotidase: RZN69_15995.
  Thymidine <=> Thymine. Thymidine + Orthophosphate <=> Thymine + 2-Deoxy-D-ribose 1-phosphate (R01570, EC 2.4.2.2). Catalysed by pyrimidine-nucleoside phosphorylase: RZN69_15950; purine/pyrimidine-nucleoside phosphorylase: RZN69_03825.
  dTTP => dTMP. dTTP + H2O <=> dTMP + Diphosphate (R11323, EC 3.6.1.-). Catalysed by nucleoside triphosphate pyrophosphatase: RZN69_06745.
  Adenosine <=> Adenine. Adenosine + Orthophosphate <=> Adenine + alpha-D-Ribose 1-phosphate (R01561, EC 2.4.2.1). Catalysed by purine/pyrimidine-nucleoside phosphorylase: RZN69_03825.
  Xanthine => Xanthosine 5'-phosphate. Xanthosine 5'-phosphate + Diphosphate <=> Xanthine + 5-Phospho-alpha-D-ribose 1-diphosphate (R02142, EC 2.4.2.8). Catalysed by hypoxanthine phosphoribosyltransferase: hpt.
  Xanthosine 5'-phosphate => Xanthosine. Xanthosine 5'-phosphate + H2O <=> Xanthosine + Orthophosphate (R02719, EC 3.1.3.5). Catalysed by 5'/3'-nucleotidase: RZN69_15995.
  Xanthosine <=> Xanthine. Xanthosine + Orthophosphate <=> Xanthine + alpha-D-Ribose 1-phosphate (R02297, EC 2.4.2.1). Catalysed by purine/pyrimidine-nucleoside phosphorylase: RZN69_03825.
  ATP => dATP. ATP + Formate <=> dATP + CO2 + H2O (R11634, EC 1.1.98.6). Catalysed by ribonucleoside-triphosphate reductase (formate): RZN69_16510.
  GTP => dGTP. GTP + Formate <=> dGTP + CO2 + H2O (R11633, EC 1.1.98.6). Catalysed by ribonucleoside-triphosphate reductase (formate): RZN69_16510.
  UTP => UMP. UTP + H2O <=> UMP + Diphosphate (R00662, EC 3.6.1.-). Catalysed by nucleoside triphosphate pyrophosphatase: RZN69_06745.
  UTP => dUTP. UTP + Formate <=> dUTP + CO2 + H2O (R11635, EC 1.1.98.6). Catalysed by ribonucleoside-triphosphate reductase (formate): RZN69_16510.
  CTP => CMP. CTP + H2O <=> CMP + Diphosphate (R00515, EC 3.6.1.-). Catalysed by nucleoside triphosphate pyrophosphatase: RZN69_06745.
  CTP => dCTP. CTP + Formate <=> dCTP + CO2 + H2O (R11636, EC 1.1.98.6). Catalysed by ribonucleoside-triphosphate reductase (formate): RZN69_16510.
  XTP => Xanthosine 5'-phosphate. XTP + H2O <=> Xanthosine 5'-phosphate + Diphosphate (R02720, EC 3.6.1.66). Catalysed by XTP/dITP diphosphohydrolase: rdgB (RZN69_01530).
  dIDP <=> dITP. ATP + dIDP <=> ADP + dITP (R03530, EC 2.7.4.6). Catalysed by nucleoside-diphosphate kinase: ndk.
  dITP => 2'-Deoxyinosine 5'-phosphate. dITP + H2O <=> 2'-Deoxyinosine 5'-phosphate + Diphosphate (R03531, EC 3.6.1.66). Catalysed by XTP/dITP diphosphohydrolase: rdgB.
  2'-Deoxyinosine 5'-phosphate => Deoxyinosine. 2'-Deoxyinosine 5'-phosphate + H2O <=> Deoxyinosine + Orthophosphate (R12958, EC 3.1.3.5). Catalysed by 5'/3'-nucleotidase: RZN69_15995.
  IDP <=> ITP. ATP + IDP <=> ADP + ITP (R00722, EC 2.7.4.6). Catalysed by nucleoside-diphosphate kinase: ndk.
  dAMP => Deoxyadenosine. dAMP + H2O <=> Deoxyadenosine + Orthophosphate (R02088, EC 3.1.3.5). Catalysed by 5'/3'-nucleotidase: RZN69_15995.

Name of this pathway: Nucleotide metabolism - Rubellicoccus peritrichatus
KEGG pathway puo01232
Class: Pathway map

[Modules complete in this genome]
  Guanine ribonucleotide biosynthesis, IMP => GDP,GTP (M00050)
  Deoxyribonucleotide biosynthesis, ADP/GDP/CDP/UDP => dATP/dGTP/dCTP/dUTP (M00053)
